One subsystem of Lactobacillus selangorensis strain DSM 13344 (Tjmoutinho/Lactobacillus), a genome-scale metabolic model of Lactobacillus selangorensis: 5 reactions and 3 genes.
The model file names no subsystems; reactions are grouped by the subsystem or pathway that their identifiers have in BiGG, VMH, KEGG or MetaCyc, so a group may be only a fragment of its pathway.

reaction | equation | compartment | EC | gene rule | PMID
L-glutamate 5-semialdehyde dehydratase (spontaneous) | L-Glutamate5-semialdehyde → H2O + H+ + 1-Pyrroline-5-carboxylate | cytosol | - | - | -
L-Proline:NADP+ 5-oxidoreductase | NADP + L-Proline ⇌ NADPH + 2 H+ + 1-Pyrroline-5-carboxylate | cytosol | 1.5.1.2 | 81857_._4_._peg_._555 | -
L-Proline:NAD+ 5-oxidoreductase | NAD + L-Proline ⇌ NADH + 2 H+ + 1-Pyrroline-5-carboxylate | cytosol | 1.5.1.2 | 81857_._4_._peg_._555 | -
4-Guanidinobutanoate amidinohydrolase | H2O + 4-Guanidinobutanoate ⇌ Urea + GABA | cytosol | 3.5.3.7 | 81857_._4_._peg_._1547 | -
L-Arginine:4-aminobutanoate amidinotransferase | L-Arginine + GABA ⇌ Ornithine + 4-Guanidinobutanoate | cytosol | 2.1.4.1 | 81857_._4_._peg_._1772 | -

Subsystem: Arginine and proline metabolism